# Sulfur cycle - Staphylococcus halotolerans
KEGG pathway stam01320
Organism: Staphylococcus halotolerans (Prokaryotes > Bacteria > Bacilli > Staphylococcus)
The steps and any description are KEGG's general ones. This genome's genes are matched to them by orthology.
Only part of this genome's gene assignments is listed here.
Class: Pathway map

Reactions
  Hydrogen sulfide => L-Cysteine. O-Acetyl-L-serine + Hydrogen sulfide <=> L-Cysteine + Acetate (R00897, EC 2.5.1.47). Catalysed by cysteine synthase: cysK (AAB980_007650).

Modules complete in this genome
  Cysteine biosynthesis, serine => cysteine (M00021)
